One subsystem of Path2Models BMID000000140494, a genome-scale metabolic model of Marivirga tractuosa (strain ATCC 23168 / DSM 4126 / NBRC 15989 / NCIMB 1408 / VKM B-1430 / H-43): 3 reactions and 3 genes.
The model assigns no subsystems; reactions are grouped by the KEGG pathway of their KEGG reaction, so a group may be only a fragment of its pathway. Arrows are two-way because the pipeline did not curate directions.

- H2O + trans-3-Chloroallyl aldehyde <-> 2 H(+) + 3-chloroacrylate in the intracellular. R05237 (EC 1.2.1.3), encoded by Ftrac_0952 or Ftrac_2230 or Ftrac_2443.
- H2O + cis-3-Chloroallyl aldehyde <-> 2 H(+) + cis-3-Chloroacrylic acid in the intracellular. R05238 (EC 1.2.1.3), encoded by Ftrac_0952 or Ftrac_2230 or Ftrac_2443.
- 2 H(+) + NADH(2-) + chloroacetate <-> chloroacetaldehyde + H2O + NAD(+) in the intracellular. Chloroacetaldehyde:NAD+ oxidoreductase (EC 1.2.1.-, 1.2.1.3), encoded by Ftrac_0952 or Ftrac_2230 or Ftrac_2443.

Subsystem: Chloroalkane and chloroalkene degradation